One subsystem of Lactobacillus sp. UMNPBX4 (Tjmoutinho/Lactobacillus), a genome-scale metabolic model of Lactobacillus sp. UMNPBX4: 3 reactions and 3 genes.
The model file names no subsystems; reactions are grouped by the subsystem or pathway that their identifiers have in BiGG, VMH, KEGG or MetaCyc, so a group may be only a fragment of its pathway.

- H2O + Cys-Gly <=> Glycine + L-Cysteine in the cytosol. L-cysteinylglycine dipeptidase (EC 3.4.11.1, 3.4.11.2, 3.4.11.23), encoded by 2042043_._3_._peg_._1600 or 2042043_._3_._peg_._193.
- L-Glutamate + Cys-Gly => H2O + GSH in the cytosol. glutathione gamma-glutamylaminopeptidase (EC 2.3.2.2, 3.4.19.13), no gene assigned.
- 2 GSH + H2S2O3 <=> H+ + Sulfite + Oxidized glutathione + H2S in the cytosol. Thiosulfate:thiol sulfurtransferase (EC 2.8.1.3), encoded by 2042043_._3_._peg_._1447.

Genes: 2042043_._3_._peg_._1600, 2042043_._3_._peg_._193, 2042043_._3_._peg_._1447

Subsystem: Glutathione metabolism